One subsystem of Pseudomonas_aeruginosa_F5677_SEED_model (liaochen1988/Source_code_for_Pseudomonas_Metabolomics_Paper), a genome-scale metabolic model of Pseudomonas aeruginosa: 9 reactions and 10 genes.
The model file names no subsystems; reactions are grouped by the subsystem or pathway that their identifiers have in BiGG, VMH, KEGG or MetaCyc, so a group may be only a fragment of its pathway.

1. D ribulose 5 phosphate formate lyase L 3 4 dihydroxybutan 2 one 4 phosphate forming, EC 4.1.99.12
   D-Ribulose5-phosphate -> Formate + H+ + 3-4-dihydroxy-2-butanone4-phosphate  (cytosol_0)
   Genes: (fig|287.6612.peg.945 or fig|287.6612.peg.952) and fig|287.6612.peg.945

2. 5 amino 6 D ribitylaminouracil butanedionetransferase, EC 2.5.1.78
   4--1-D-Ribitylamino-5-aminouracil + 3-4-dihydroxy-2-butanone4-phosphate <-> 2 H2O + Phosphate + H+ + 6-7-Dimethyl-8--1-D-ribityllumazine  (cytosol_0)
   Genes: fig|287.6612.peg.946

3. 6 7 Dimethyl 8 1 D ribityllumazine 6 7 dimethyl 8 1 D ribityllumazine 2 3 butanediyltransferase, EC 2.5.1.9
   H+ + 2 6-7-Dimethyl-8--1-D-ribityllumazine -> Riboflavin + 4--1-D-Ribitylamino-5-aminouracil  (cytosol_0)
   Genes: fig|287.6612.peg.944

4. ATP:riboflavin 5'-phosphotransferase, EC 2.7.1.26
   ATP + Riboflavin <-> ADP + FMN + H+  (cytosol_0)
   Genes: fig|287.6612.peg.5206 and fig|287.6612.peg.5206

5. ATP:FMN adenylyltransferase, EC 2.7.7.2
   ATP + FMN -> PPi + FAD  (cytosol_0)
   Genes: fig|287.6612.peg.5206 and fig|287.6612.peg.5206

6. GTP 7 8 8 9 dihydrolase diphosphate forming, EC 3.5.4.25
   3 H2O + GTP -> PPi + Formate + 3 H+ + 2,5-Diamino-6-(5'-phosphoribosylamino)-4-pyrimidineone  (cytosol_0)
   Genes: fig|287.6612.peg.945 or fig|287.6612.peg.952

7. 2 5 Diamino 6 hydroxy 4 5 phosphoribosylamino pyrimidine 2 aminohydrolase, EC 3.5.4.26
   H2O + H+ + 2,5-Diamino-6-(5'-phosphoribosylamino)-4-pyrimidineone -> NH3 + 5-Amino-6--5-phosphoribosylaminouracil  (cytosol_0)
   Genes: (fig|287.6612.peg.943 and fig|287.6612.peg.943) or (fig|287.6612.peg.2771 or fig|287.6612.peg.3906 or fig|287.6612.peg.160 or fig|287.6612.peg.152)

8. 5-amino-6-(5-phosphoribitylamino)uracil:NADP+ 1'-oxidoreductase, EC 1.1.1.193
   NADP + 5-Amino-6--5-phosphoribitylaminouracil <-> NADPH + H+ + 5-Amino-6--5-phosphoribosylaminouracil  (cytosol_0)
   Genes: fig|287.6612.peg.943 or fig|287.6612.peg.943

9. pyrimidine phosphatase, EC 3.1.3.-, 3.1.3.104
   5-Amino-6--5-phosphoribitylaminouracil + H2O -> Phosphate + 4--1-D-Ribitylamino-5-aminouracil  (cytosol_0)
   Genes: unknown gene

Genes: fig|287.6612.peg.945, fig|287.6612.peg.952, fig|287.6612.peg.5206, fig|287.6612.peg.946, fig|287.6612.peg.944, fig|287.6612.peg.943, fig|287.6612.peg.2771, fig|287.6612.peg.3906, fig|287.6612.peg.160, fig|287.6612.peg.152

Subsystem: Riboflavin metabolism